One subsystem of Faecimonas_gallistercoris_corn_gapFilled_adapted (ParkinsonLab/Chicken_microbiome), a genome-scale metabolic model of an organism or community that the file does not name: 3 reactions and 1 gene.

- 2 H+ + NADH + beta-Alanine <-> H2O + NAD + 3-Aminopropanal in the cytosol. 3-aminopropanal:NAD+ oxidoreductase (EC 1.2.1.5), encoded by k141_318_11083_9659.
- H2O + NAD + 4-Aminobutanal -> 2 H+ + NADH + GABA in the cytosol. 4-aminobutanal:NAD+ 1-oxidoreductase (EC 1.2.1.19, 1.5.1.35), encoded by k141_318_11083_9659.
- 2 H2O + NAD + 1-Pyrroline -> 2 H+ + NADH + GABA in the cytosol. 1-pyrroline dehydrogenase (EC 1.2.1.19, 1.5.1.35), encoded by k141_318_11083_9659.

Subsystem: putrescine degradation I